A KEGG organism pathway
Organism: Pseudoalteromonas sp. SD03 (Prokaryotes > Bacteria > other Gammaproteobacteria > Pseudoalteromonas)
Genes are placed on KEGG's reference pathway by orthology. The organism may not use every step.
Only part of this genome's gene assignments is listed here.

## Reaction sequence 1 (genes listed for only part of it)
(1) Glycine + Lipoylprotein => [Protein]-S8-aminomethyldihydrolipoyllysine + CO2. Reaction R03425.
(2) [Protein]-S8-aminomethyldihydrolipoyllysine + Tetrahydrofolate <=> Dihydrolipoylprotein + 5,10-Methylenetetrahydrofolate + Ammonia (R04125, EC 2.1.2.10). Catalysed by glycine cleavage system T protein (aminomethyltransferase): gcvT (ABZP26_02930).
(3) Dihydrolipoylprotein => Lipoylprotein. Dihydrolipoylprotein + NAD+ <=> Lipoylprotein + NADH + H+ (R03815, EC 1.8.1.4). Catalysed by dihydrolipoyl dehydrogenase: lpdA (ABZP26_14170).
(4) From the substrate of step 2: Glycine + Tetrahydrofolate => Ammonia + 5,10-Methylenetetrahydrofolate. Glycine + Tetrahydrofolate + NAD+ <=> 5,10-Methylenetetrahydrofolate + Ammonia + CO2 + NADH + H+ (R01221, EC 1.4.1.27). Catalysed by dihydrolipoyl dehydrogenase: lpdA; glycine cleavage system T protein (aminomethyltransferase): gcvT; glycine cleavage system H protein: gcvH (ABZP26_02935).

## Further reactions
* Acetyl-CoA => Malonyl-CoA. ATP + Acetyl-CoA + HCO3- <=> ADP + Orthophosphate + Malonyl-CoA (R00742, EC 6.4.1.2). Catalysed by acetyl-CoA carboxylase, biotin carboxylase subunit: accC (ABZP26_14765).
* Succinate <=> Fumarate. Quinone + Succinate <=> Hydroquinone + Fumarate (R02164, EC 1.3.5.1). Catalysed by succinate dehydrogenase iron-sulfur subunit: ABZP26_08870.
* Fumarate <=> (S)-Malate. (S)-Malate <=> Fumarate + H2O (R01082, EC 4.2.1.2). Catalysed by fumarate hydratase, class I: ABZP26_10000.
* Succinate <=> Succinyl-CoA. ATP + Succinate + CoA <=> ADP + Orthophosphate + Succinyl-CoA (R00405, EC 6.2.1.5). Catalysed by succinyl-CoA synthetase alpha subunit: sucD (ABZP26_08850); succinyl-CoA synthetase beta subunit: sucC (ABZP26_08855).
* D-Glyceraldehyde 3-phosphate + Glycerone phosphate <=> D-Fructose 1,6-bisphosphate. D-Fructose 1,6-bisphosphate <=> Glycerone phosphate + D-Glyceraldehyde 3-phosphate (R01068, EC 4.1.2.13). Catalysed by fructose-bisphosphate aldolase, class II: fba (ABZP26_13000).
* D-Erythrose 4-phosphate + Glycerone phosphate => Sedoheptulose 1,7-bisphosphate. Sedoheptulose 1,7-bisphosphate <=> Glycerone phosphate + D-Erythrose 4-phosphate (R01829, EC 4.1.2.13). Catalysed by fructose-bisphosphate aldolase, class II: fba.
* Phosphoenolpyruvate => Pyruvate. ATP + Pyruvate <=> ADP + Phosphoenolpyruvate (R00200, EC 2.7.1.40). Catalysed by pyruvate kinase: pyk (ABZP26_07805).
* Acetate => Acetyl-CoA. ATP + Acetate + CoA <=> AMP + Diphosphate + Acetyl-CoA (R00235, EC 6.2.1.1). Catalysed by acetyl-CoA synthetase: acs (ABZP26_12500).
* 2-Methylcitrate => 2-Methyl-trans-aconitate. 2-Methylcitrate <=> 2-Methyl-trans-aconitate + H2O (R11263, EC 4.2.1.117). Catalysed by 2-methylcitrate dehydratase (2-methyl-trans-aconitate forming): acnD (ABZP26_07015).
* Pyruvate => Acetyl-CoA. Pyruvate + CoA + NAD+ <=> Acetyl-CoA + CO2 + NADH + H+ (R00209, EC 1.2.1.104). Catalysed by pyruvate dehydrogenase E1 component: aceE (ABZP26_14180); dihydrolipoyl dehydrogenase: lpdA.
* 2-Oxoglutarate => Succinyl-CoA. 2-Oxoglutarate + CoA + NAD+ <=> Succinyl-CoA + CO2 + NADH + H+ (R08549, EC 1.2.1.105). Catalysed by dihydrolipoyl dehydrogenase: lpdA.
* L-Serine => Ammonia + Pyruvate. L-Serine <=> Pyruvate + Ammonia (R00220, EC 4.3.1.19). Catalysed by threonine dehydratase: ilvA (ABZP26_01270).

This pathway is Carbon metabolism - Pseudoalteromonas sp. SD03.
KEGG pathway pssd01200
Class: Pathway map
